miBC2022_Pumilibacter_muris_CLA_AA_M08-draft (thh32/MiMiC2): phosphopantothenate biosynthesis I
Organism: an organism or community that the file does not name
3 reactions and 1 gene.

1. ATP:pantothenate 4'-phosphotransferase (rxn02128_c0), EC 2.7.1.33
   ATP + Pantetheine -> H+ + ADP + Phosphopantetheine  (cytosol)
   Genes: NODE_7_length_161188_cov_341.758775_143782_143021
   KEGG R02971; MetaNetX MNXR95885

2. ATP:pantothenate 4'-phosphotransferase (rxn03047_c0), EC 2.7.1.33
   ATP + N-Pantothenoylcysteine -> H+ + ADP + (R)-4'-Phosphopantothenoyl-L-cysteine  (cytosol)
   Genes: NODE_7_length_161188_cov_341.758775_143782_143021
   KEGG R04391; MetaNetX MNXR95866

3. ATP:pantothenate 4'-phosphotransferase (rxn12510_c0), EC 2.7.1.33
   ATP + PAN -> H+ + ADP + 4-phosphopantothenate  (cytosol)
   Genes: NODE_7_length_161188_cov_341.758775_143782_143021
   KEGG R03018; MetaNetX MNXR103050